Alanine, aspartate and glutamate metabolism in Homo sapiens
Subsystem of batch_ecHMR2 (SysBioChalmers/EnzymeConstrained_humanModels), a genome-scale metabolic model of Homo sapiens. It holds 25 reactions and 24 genes.

1. HMR_3862
   asparagine + H2O -> aspartate + NH3  (mitochondria)
   Genes: ASRGL1 or ASPG

2. HMR_8626
   acetyl-CoA + aspartate -> CoA + N-acetyl-L-aspartate  (mitochondria)

3. HMR_4197
   glutamine + pyruvate -> 2-oxoglutaramate + alanine  (mitochondria)
   Genes: AADAT or KYAT3

4. HMR_8628
   H2O + N-acetyl-L-aspartate -> acetate + aspartate  (cytosol)
   Genes: ASPA or ACY3

5. (reversible) (HMR_6969_REV)
   acetate + asparagine -> H2O + N-acetyl-L-asparagine  (cytosol)
   Genes: ASPA or ACY3

6. HMR_6969
   H2O + N-acetyl-L-asparagine -> acetate + asparagine  (cytosol)
   Genes: ASPA or ACY3

7. HMR_4172
   asparagine + H2O -> aspartate + NH3  (cytosol)
   Genes: ASRGL1 or ASPG

8. HMR_3829
   AKG + aspartate -> glutamate + OAA  (cytosol)
   Genes: GOT1 or GOT1L1

9. HMR_3890
   ATP + glutamate + NH3 -> ADP + glutamine + Pi  (cytosol)
   Genes: GLUL or LGSN or GLULP4

10. HMR_4690
   glutamate -> 4-aminobutyrate + CO2  (cytosol)
   Genes: GAD1 or GAD2

11. (reversible) (HMR_3829_REV)
   glutamate + OAA -> AKG + aspartate  (cytosol)
   Genes: GOT1 or GOT1L1

12. HMR_4285
   H2O + NAD+ + succinate semialdehyde -> H+ + NADH + succinate  (mitochondria)
   Genes: ALDH5A1 or KIAA0319

13. HMR_3802
   AKG + H+ + NADH + NH3 -> glutamate + H2O + NAD+  (mitochondria)
   Genes: GLUD1 or GLUD2

14. (reversible) (HMR_3802_REV)
   glutamate + H2O + NAD+ -> AKG + H+ + NADH + NH3  (mitochondria)
   Genes: GLUD1 or GLUD2

15. HMR_3804
   AKG + H+ + NADPH + NH3 -> glutamate + H2O + NADP+  (mitochondria)
   Genes: GLUD1 or GLUD2

16. (reversible) (HMR_3804_REV)
   glutamate + H2O + NADP+ -> AKG + H+ + NADPH + NH3  (mitochondria)
   Genes: GLUD1 or GLUD2

17. HMR_6780
   AKG + tyrosine -> 4-hydroxyphenylpyruvate + glutamate  (mitochondria)
   Genes: GOT2 or TAT

18. HMR_3813
   arginine + fumarate -> argininosuccinate  (cytosol)
   Genes: ASL or CRCP

19. (reversible) (HMR_3813_REV)
   argininosuccinate -> arginine + fumarate  (cytosol)
   Genes: ASL or CRCP

20. HMR_6971
   (S)-2-aminobutanoate + 5-oxoproline -> gamma-L-glutamyl-L-alpha-aminobutyrate  (cytosol)
   Genes: GGCT or GGACT

21. (reversible) (HMR_6971_REV)
   gamma-L-glutamyl-L-alpha-aminobutyrate -> (S)-2-aminobutanoate + 5-oxoproline  (cytosol)
   Genes: GGCT or GGACT

22. HMR_6972
   5-oxoproline + GSH -> gamma-glutamylglutathione  (cytosol)
   Genes: GGCT or GGACT

23. (reversible) (HMR_6972_REV)
   gamma-glutamylglutathione -> 5-oxoproline + GSH  (cytosol)
   Genes: GGCT or GGACT

24. HMR_7642
   D-alanine -> alanine  (cytosol)
   Genes: PLPBP

25. (reversible) (HMR_7642_REV)
   alanine -> D-alanine  (cytosol)
   Genes: PLPBP

Genes: GLUD1, GLUD2, ASL, CRCP, GOT1, GOT1L1, ASRGL1, ASPG, GLUL, LGSN, GLULP4, AADAT, KYAT3, GAD1, GAD2, GOT2, TAT, ASPA, ACY3, GGCT, GGACT, PLPBP, ALDH5A1, KIAA0319